A KEGG organism pathway
Organism: Mannheimia haemolytica D171 (Prokaryotes > Bacteria > other Gammaproteobacteria > Mannheimia)
The steps and any description are KEGG's general ones. This genome's genes are matched to them by orthology.

[Reaction sequence 1 (genes listed for only part of it)]
(1) Acetyl-CoA + Oxaloacetate <=> Citrate. Citrate + CoA <=> Acetyl-CoA + H2O + Oxaloacetate (R00351, EC 2.3.3.1). Catalysed by citrate synthase: gltA (J450_00855).
(2) Citrate <=> cis-Aconitate. Citrate <=> cis-Aconitate + H2O (R01325, EC 4.2.1.3). Catalysed by aconitate hydratase 2 / 2-methylisocitrate dehydratase: J450_00845.
(3) cis-Aconitate <=> Isocitrate. Isocitrate <=> cis-Aconitate + H2O (R01900, EC 4.2.1.3). Catalysed by aconitate hydratase 2 / 2-methylisocitrate dehydratase: J450_00845.
(4) Isocitrate => Glyoxylate. Reaction R00479. No gene is listed for this step.
(5) Acetyl-CoA + Glyoxylate => (S)-Malate. Reaction R00472 or R00473 then R10612. No gene is listed for this step.
(6) (S)-Malate <=> Oxaloacetate. (S)-Malate + NAD+ <=> Oxaloacetate + NADH + H+ (R00342, EC 1.1.1.37). Catalysed by malate dehydrogenase: J450_04395.

[Further reactions]
- 2-Phosphoglycolate => Glycolate. 2-Phosphoglycolate + H2O <=> Glycolate + Orthophosphate (R01334, EC 3.1.3.18). Catalysed by phosphoglycolate phosphatase: J450_05845.
- Hydrogen peroxide => Oxygen. 2 Hydrogen peroxide <=> Oxygen + 2 H2O (R00009, EC 1.11.1.6). Catalysed by catalase: J450_05730.
- Glycine => L-Serine. 5,10-Methylenetetrahydrofolate + Glycine + H2O <=> Tetrahydrofolate + L-Serine (R00945, EC 2.1.2.1). Catalysed by glycine hydroxymethyltransferase: J450_04200.
- Hydroxypyruvate => D-Glycerate. D-Glycerate + NAD+ <=> Hydroxypyruvate + NADH + H+ (R01388, EC 1.1.1.29). Catalysed by glycerate dehydrogenase: J450_04285.
- Glycine => Ammonia. Glycine + Tetrahydrofolate + NAD+ <=> 5,10-Methylenetetrahydrofolate + Ammonia + CO2 + NADH + H+ (R01221, EC 1.4.1.27). Catalysed by dihydrolipoyl dehydrogenase: J450_00115.
- Formate <=> CO2. Formate + NAD+ <=> H+ + CO2 + NADH (R00519, EC 1.17.1.9). Catalysed by formate dehydrogenase major subunit: J450_03245, J450_03250; formate dehydrogenase iron-sulfur subunit: J450_03255; formate dehydrogenase subunit gamma: J450_03260.
- Glycolaldehyde <=> Glycolate. Glycolaldehyde + NAD+ + H2O <=> Glycolate + NADH + H+ (R01333, EC 1.2.1.21). Catalysed by lactaldehyde dehydrogenase / glycolaldehyde dehydrogenase: J450_07315.
- Glycolate <=> Glyoxylate. Glycolate + NAD+ <=> Glyoxylate + NADH + H+ (R00717, EC 1.1.1.29). Catalysed by glycerate dehydrogenase: J450_04285.
- L-Glutamate => L-Glutamine. ATP + L-Glutamate + Ammonia <=> ADP + Orthophosphate + L-Glutamine (R00253, EC 6.3.1.2). Catalysed by glutamine synthetase: glnA (J450_05980).
- D-Glycerate => 2-Phospho-D-glycerate. D-Glycerate + ATP <=> 2-Phospho-D-glycerate + ADP (R08572, EC 2.7.1.165). Catalysed by glycerate 2-kinase: J450_06305.
- 4-Hydroxy-2-oxoglutarate <=> Pyruvate + Glyoxylate (R00470, EC 4.1.3.42). Catalysed by 2-dehydro-3-deoxyphosphogluconate aldolase / (4S)-4-hydroxy-2-oxoglutarate aldolase: J450_06655.
- N-Formylderivatives => Formate. 10-Formyltetrahydrofolate + H2O <=> Formate + Tetrahydrofolate (R00944, EC 3.5.1.10). Catalysed by formyltetrahydrofolate deformylase: J450_02005.
- Ethylene glycol <=> Glycolaldehyde. Ethylene glycol + NAD+ <=> Glycolaldehyde + NADH + H+ (R01781, EC 1.1.1.77). Catalysed by lactaldehyde reductase: J450_07320.

This pathway is Glyoxylate and dicarboxylate metabolism - Mannheimia haemolytica D171.
KEGG pathway mham00630
Class: Metabolism > Carbohydrate metabolism
